One subsystem of Carter_MODEL (jplfaria/play), a genome-scale metabolic model of an organism or community that the file does not name: 14 reactions.
The model file names no subsystems; reactions are grouped by the subsystem or pathway that their identifiers have in BiGG, VMH, KEGG or MetaCyc, so a group may be only a fragment of its pathway.

1. 2-Oxo-4-methyl-3-carboxypentanoate decarboxylation
   4MOP + CO2 ⇌ 2-isopropyl-3-oxosuccinate  (c)

2. 3-Isopropylmalate:NAD+ oxidoreductase
   3-Isopropylmalate + NAD ⇌ 2-isopropyl-3-oxosuccinate + NADH + H+  (c)

3. (S)-2-acetolactate pyruvate-lyase (carboxylating)
   (2S)-2-hydroxy-2-methyl-3-oxobutanoate + CO2 ⇌ 2 Pyruvate  (c)

4. 2-aceto-2-hydroxybutanoate synthase
   Pyruvate + 2-Oxobutyrate ⇌ 2-Aceto-2-hydroxybutanoate + CO2  (c)

5. (S)-2-Aceto-2-hydroxybutanoate:NADP+ oxidoreductase (isomerizing)
   2-Aceto-2-hydroxybutanoate ⇌ (R)-3-Hydroxy-3-methyl-2-oxopentanoate  (c)

6. (R)-2,3-Dihydroxy-3-methylpentanoate:NADP+ oxidoreductase
   2,3-Dihydroxy-3-methylvalerate + NADP ⇌ (R)-3-Hydroxy-3-methyl-2-oxopentanoate + NADPH + H+  (c)

7. (S)-2-Acetolactate methylmutase
   (2S)-2-hydroxy-2-methyl-3-oxobutanoate ⇌ 2-Oxo-3-hydroxyisovalerate  (c)

8. (R)-2,3-Dihydroxy-3-methylbutanoate:NADP+ oxidoreductase
   (2R)-2,3-dihydroxy-3-methylbutanoate + NADP ⇌ 2-Oxo-3-hydroxyisovalerate + NADPH + H+  (c)

9. (R)-2,3-Dihydroxy-3-methylbutanoate hydro-lyase
   (2R)-2,3-dihydroxy-3-methylbutanoate ⇌ 3-Methyl-2-oxobutanoate + H2O  (c)

10. 3-Carboxy-3-hydroxy-4-methylpentanoate 3-methyl-2-oxobutanoate-lyase
   2-Isopropylmalate + CoA ⇌ Acetyl-CoA + 3-Methyl-2-oxobutanoate + H2O  (c)

11. (R)-2,3-Dihydroxy-3-methylpentanoate hydro-lyase
   2,3-Dihydroxy-3-methylvalerate ⇌ 3MOP + H2O  (c)

12. 3-Isopropylmalate hydro-lyase
   3-Isopropylmalate ⇌ 2-Isopropylmaleate + H2O  (c)

13. 2-Isopropylmalate hydro-lyase
   2-Isopropylmalate ⇌ 2-Isopropylmaleate + H2O  (c)

14. rxn00735
   2-Oxobutyrate + CO2 + NADH + H+ ⇌ D-erythro-3-Methylmalate + NAD  (c)

Subsystem: Valine, leucine and isoleucine biosynthesis